682148.3 (emmamglass/Gardnerella_Pangenome): Carbon fixation in photosynthetic organisms
Organism: Gardnerella vaginalis 5-1
3 reactions and 4 genes.
The model file names no subsystems; reactions are grouped by the subsystem or pathway that their identifiers have in BiGG, VMH, KEGG or MetaCyc, so a group may be only a fragment of its pathway.
Identifiers like gvg:HMPREF0421_20576 are KEGG genes, often of other species, which seem to stand in for this genome's matching genes.

1. D-fructose-6-phosphate D-erythrose-4-phosphate-lyase (adding phosphate, acetyl-phosphate-forming) (rxn15060_c), EC 4.1.2.22
   6-O-phosphonato-beta-D-fructofuranose + Phosphate → H2O + Acetylphosphate + D-Erythrose4-phosphate  (cytosol)
   Genes: gvg:HMPREF0421_20576

2. Transketolase, Putative (rxn31366_c), EC 2.2.1.1
   D-fructose-6-phosphate + Glyceraldehyde3-phosphate ⇌ D-Xylulose5-phosphate + D-Erythrose4-phosphate  (cytosol)
   Genes: apv:Apar_0129 or gva:HMPREF0424_0902

3. Sedoheptulose 1,7-Bisphosphate D-Glyceraldehyde-3-Phosphate-Lyase (rxn31868_c), EC 4.1.2.-, 4.1.2.13
   Glycerone-phosphate + D-Erythrose4-phosphate ⇌ Sedoheptulose 1,7-bisphosphate  (cytosol)
   Genes: gva:HMPREF0424_0114